AGORA2 Pantoea agglomerans IG1: Folate metabolism
Organism: Pantoea agglomerans IG1
28 reactions and 20 genes.
Reactions are grouped by the subsystem they have in other AGORA2 strains.

- chorismate + L-glutamine → 4-amino-4-deoxychorismate + L-glutamate in the cytoplasm. 4-amino-4-deoxychorismate synthase (EC 2.6.1.85), encoded by 1110694.4.peg.1617 or 1110694.4.peg.3212.
- 4-amino-4-deoxychorismate → 4-Aminobenzoate + H+ + Pyruvate in the cytoplasm. 4-aminobenzoate synthase (EC 4.1.3.38), encoded by 1110694.4.peg.1617 or 1110694.4.peg.3212.
- 2-Amino-4-hydroxy-6-hydroxymethyl-7,8-dihydropteridine + 4-Aminobenzoate → Dihydropteroate + H2O in the cytoplasm. dihydropteroate synthase (EC 2.5.1.15), encoded by g.24285.CDS.3010.
- ATP + Dihydropteroate + L-glutamate → ADP + 7,8-Dihydrofolate + H+ + phosphate in the cytoplasm. dihydrofolate synthase (EC 6.3.2.12), encoded by 1110694.4.peg.2967.
- 7,8-Dihydrofolate + NADP+ ⇌ Folate + NADPH in the cytoplasm. dihydrofolate reductase (EC 1.5.1.3), encoded by g.24285.CDS.2977.
- 7,8-Dihydrofolate + H+ + NADPH ⇌ NADP+ + 5,6,7,8-Tetrahydrofolate in the cytoplasm. Dihydrofolate Reductase (EC 1.5.1.3), encoded by 1110694.4.peg.3625.
- ATP + 4 L-glutamate + 5,6,7,8-Tetrahydrofolate → pentaglutamyl folate (THF) + ADP + 3 H2O + H+ + phosphate in the cytoplasm. Folylpolyglutamate Synthetase (EC 6.3.2.17), encoded by 1110694.4.peg.2967.
- ATP + L-glutamate + 5,6,7,8-Tetrahydrofolate → ADP + H+ + phosphate + Tetrahydrofolyl-[Glu](2) in the cytoplasm. TetrahydrofolateL-glutamate gamma-ligase (ADP-forming) (EC 6.3.2.17), encoded by g.24285.CDS.3780 and g.24285.CDS.3780.
- 5-Formiminotetrahydrofolate + L-glutamate ⇌ N-Formimidoyl-L-glutamate + H+ + 5,6,7,8-Tetrahydrofolate in the cytoplasm. Glutamate formiminotransferase (EC 2.1.2.5) @ Glutamate formyltransferase, encoded by g.24285.CDS.3534.
- Glycine + NAD+ + 5,6,7,8-Tetrahydrofolate → CO2 + 5,10-Methylenetetrahydrofolate + NADH + Ammonium in the cytoplasm. Glycine Cleavage System (EC 2.1.2.10), encoded by g.24285.CDS.2511.
- 5-Methyltetrahydrofolate + NADP+ ⇌ 2 H+ + 5,10-Methylenetetrahydrofolate + NADPH in the cytoplasm. methylenetetrahydrofolate reductase NADPH2 (EC 1.5.1.20), encoded by g.24285.CDS.4009.
- 5,10-Methylenetetrahydrofolate + NADP+ ⇌ 5,10-Methenyltetrahydrofolate + NADPH in the cytoplasm. Methylenetetrahydrofolate Dehydrogenase (NADP) (EC 1.5.1.5), encoded by g.24285.CDS.2667 and g.24285.CDS.2667.
- 5-formyltetrahydrofolate(2-) + H+ ⇌ H2O + 5,10-Methenyltetrahydrofolate in the cytoplasm. aminomethyltransferase, encoded by g.24285.CDS.2511.
- H2O + 5,10-Methenyltetrahydrofolate ⇌ 10-Formyltetrahydrofolate + H+ in the cytoplasm. Methenyltetrahydrofolate Cyclohydrolase (EC 3.5.4.9), encoded by g.24285.CDS.2667 and g.24285.CDS.2667.
- 10-Formyltetrahydrofolate + ATP + 4 L-glutamate → 10-formyltetrahydrofolate-[Glu](5) + ADP + 3 H2O + H+ + phosphate in the cytoplasm. Folylpolyglutamate Synthetase (10Fthf) (EC 6.3.2.17), encoded by g.24285.CDS.3780 and g.24285.CDS.3780.
- 10-Formyltetrahydrofolate + H2O → Formate + H+ + 5,6,7,8-Tetrahydrofolate in the cytoplasm. formyltetrahydrofolate deformylase (EC 3.5.1.10), encoded by g.24285.CDS.1718.
- 4-Aminobenzoate + 6-hydroxymethyl-dihydropterin pyrophosphate → Dihydropteroate + Diphosphate in the cytoplasm. dihydropteroate synthase (EC 2.5.1.15), encoded by 1110694.4.peg.3921.
- 2-Amino-4-hydroxy-6-hydroxymethyl-7,8-dihydropteridine diphosphate + 4-Aminobenzoate → Dihydropteroate + Diphosphate in the cytoplasm. dihydropteroate synthase (EC 2.5.1.15), encoded by g.24285.CDS.3010.
- Dihydroneopterin → 2-Amino-4-hydroxy-6-hydroxymethyl-7,8-dihydropteridine + glycolaldehyde in the cytoplasm. dihydroneopterin aldolase (EC 4.1.2.25), encoded by g.24285.CDS.2776.
- 2-Amino-4-hydroxy-6-hydroxymethyl-7,8-dihydropteridine + ATP → 2-Amino-4-hydroxy-6-hydroxymethyl-7,8-dihydropteridine diphosphate + AMP + H+ in the cytoplasm. 2-amino-4-hydroxy-6-hydroxymethyldihydropteridine diphosphokinase (EC 2.7.6.3), encoded by g.24285.CDS.3912.
- Dihydroneopterin → 6-hydroxymethyl dihydropterin + glycolaldehyde in the cytoplasm. dihydroneopterin aldolase (EC 4.1.2.25), encoded by 1110694.4.peg.2250.
- 6-hydroxymethyl dihydropterin + ATP → 6-hydroxymethyl-dihydropterin pyrophosphate + AMP + H+ in the cytoplasm. 6-hydroxymethyl-dihydropterin pyrophosphokinase (EC 2.7.6.3), encoded by 1110694.4.peg.3708.
- 7,8-dihydroneopterin 3-triphosphate(4-) + H2O → Dihydroneopterin monophosphate + H+ + Diphosphate in the cytoplasm. Dihydroneopterin triphosphate pyrophosphatase (EC 3.6.1.-), encoded by g.24285.CDS.1361.
- 5-formyltetrahydrofolate(2-) + ATP → ADP + 5,10-Methenyltetrahydrofolate + phosphate in the cytoplasm. 5-Formethyltetrahydrofolate Cyclo-Ligase (EC 6.3.3.2), encoded by g.24285.CDS.2881.
- GTP + H2O → Formamidopyrimidine nucleoside triphosphate in the cytoplasm. GTP 7, 8-8, 9-Dihydrolase (EC 3.5.4.16), encoded by g.24285.CDS.2817.
- Formamidopyrimidine nucleoside triphosphate + H2O → 2,5-Diaminopyrimidine nucleoside triphosphate + Formate + H+ in the cytoplasm. Formamidopyrimidine Nucleoside Triphosphate 7, 8-8, 9-Dihydrolase (EC 3.5.4.16), encoded by g.24285.CDS.2817.
- 2,5-Diaminopyrimidine nucleoside triphosphate → 2,5-Diamino-6-(5-triphosphoryl-3,4-trihydroxy-2-oxopentyl)- amino-4-oxopyrimidine in the cytoplasm. GTP 7, 8-8, 9-Dihydrolase (EC 3.5.4.16), encoded by g.24285.CDS.2817.
- 7,8-dihydroneopterin 3-triphosphate(4-) + H2O → 2,5-Diamino-6-(5-triphosphoryl-3,4-trihydroxy-2-oxopentyl)- amino-4-oxopyrimidine in the cytoplasm. 2-Amino-4-Hydroxy-6- (Erythro-1, 2, 3-Trihydroxypropyl) Dihydropteridine Triphosphate 7, 8-8, 9-Dihydrolase (EC 3.5.4.16), encoded by g.24285.CDS.2817.

Genes: 1110694.4.peg.1617, 1110694.4.peg.3212, g.24285.CDS.2977, 1110694.4.peg.3625, 1110694.4.peg.2967, g.24285.CDS.2776, 1110694.4.peg.2250, g.24285.CDS.3010, 1110694.4.peg.3921, g.24285.CDS.1361, g.24285.CDS.2511, g.24285.CDS.3780, g.24285.CDS.2881, g.24285.CDS.1718, g.24285.CDS.3534, g.24285.CDS.3912, 1110694.4.peg.3708, g.24285.CDS.4009, g.24285.CDS.2667, g.24285.CDS.2817